One subsystem of iMR1_799_fix (Fxe/biomodels), a genome-scale metabolic model of Shewanella oneidensis MR-1: 6 reactions and 8 genes.

1. acetaldehyde dehydrogenase (acetylating)
   Acetaldehyde + Coenzyme A + Nicotinamide adenine dinucleotide => Acetyl-CoA + H+ + Nicotinamide adenine dinucleotide - reduced  (cytoplasm)
   Genes: SO_2136

2. Formate C-acetyltransferase, EC 2.3.1.54
   Coenzyme A + Pyruvate <=> Acetyl-CoA + Formate  (cytoplasm)
   Genes: SO_2912 and SO_2913

3. phosphotransacetylase
   Acetyl-CoA + Phosphate <=> Acetyl phosphate + Coenzyme A  (cytoplasm)
   Genes: SO_2916

4. acetate kinase
   Acetate + ATP <=> Acetyl phosphate + ADP  (cytoplasm)
   Genes: (SO_2915) or (SO_3613)

5. acetyl-CoA synthetase, EC 6.2.1.1
   Acetate + ATP + Coenzyme A => Acetyl-CoA + AMP + Diphosphate  (cytoplasm)
   Genes: SO_2743

6. D-lactate dehydrogenase
   H+ + Nicotinamide adenine dinucleotide - reduced + Pyruvate => D-Lactate + Nicotinamide adenine dinucleotide  (cytoplasm)
   Genes: SO_0968

Genes: SO_2136, SO_2915, SO_3613, SO_2743, SO_0968, SO_2912, SO_2913, SO_2916

Subsystem: Pyruvate Metabolism